Cardiolipin Biosynthesis CL(i-12:0/i-17:0/a-17:0/a-25:0)[rac] (PW473847)

Organism: Homo sapiens
Category: Metabolic

Description:
Cardiolipin (CL) is an important component of the inner mitochondrial membrane where it constitutes about 20% of the total lipid composition. It is essential for the optimal function of numerous enzymes that are involved in mitochondrial energy metabolism (Wikipedia). Cardiolipin biosynthesis occurs mainly in the mitochondria, but there also exists an alternative synthesis route for CDP-diacylglycerol that takes place in the endoplasmic reticulum. This second route may supplement this pathway. All membrane-localized enzymes are coloured dark green in the image. First, dihydroxyacetone phosphate (or glycerone phosphate) from glycolysis is used by the cytosolic enzyme glycerol-3-phosphate dehydrogenase [NAD(+)] to synthesize sn-glycerol 3-phosphate. Second, the mitochondrial outer membrane enzyme glycerol-3-phosphate acyltransferase esterifies an acyl-group to the sn-1 position of sn-glycerol 3-phosphate to form 1-acyl-sn-glycerol 3-phosphate (lysophosphatidic acid or LPA). Third, the enzyme 1-acyl-sn-glycerol-3-phosphate acyltransferase converts LPA into phosphatidic acid (PA or 1,2-diacyl-sn-glycerol 3-phosphate) by esterifying an acyl-group to the sn-2 position of the glycerol backbone. PA is then transferred to the inner mitochondrial membrane to continue cardiolipin synthesis. Fourth, magnesium-dependent phosphatidate cytidylyltransferase catalyzes the conversion of PA into CDP-diacylglycerol. Fifth, CDP-diacylglycerol--glycerol-3-phosphate 3-phosphatidyltransferase synthesizes phosphatidylglycerophosphate (PGP). Sixth, phosphatidylglycerophosphatase and protein-tyrosine phosphatase dephosphorylates PGP to form phosphatidylglycerol (PG). Last, cardiolipin synthase catalyzes the synthesis of cardiolipin by transferring a phosphatidyl group from a second CDP-diacylglycerol to PG. It requires a divalent metal cation cofactor.

Reactions among these elements:
1. Dihydroxyacetone phosphate + NADH => Glycerol 3-phosphate + NAD; catalysed by Glycerol-3-phosphate dehydrogenase [NAD(+)], cytoplasmic (GPD1)
2. Isododecanoyl-CoA + Glycerol 3-phosphate => Coenzyme A + LysoPA(i-12:0/0:0); catalysed by Glycerol-3-phosphate acyltransferase (GPAM)
3. LysoPA(i-12:0/0:0) + Isoheptadecanoyl-CoA => PA(i-12:0/i-17:0) + Coenzyme A; catalysed by 1-Acyl-sn-glycerol-3-phosphate acyltransferase epsilon (AGPAT5)
4. Cytidine triphosphate + PA(i-12:0/i-17:0) => Pyrophosphate + CDP-DG(i-12:0/i-17:0); catalysed by Phosphatidate cytidylyltransferase 2 (CDS2)
5. CDP-DG(i-12:0/i-17:0) + Glycerol 3-phosphate => PGP(i-12:0/i-17:0) + Cytidine monophosphate; catalysed by CDP-diacylglycerol--glycerol-3-phosphate 3-phosphatidyltransferase, mitochondrial (PGS1)

Proteins:
Glycerol-3-phosphate dehydrogenase [NAD(+)], cytoplasmic (GPD1, P21695); 1-Acyl-sn-glycerol-3-phosphate acyltransferase epsilon (AGPAT5, Q9NUQ2); Phosphatidate cytidylyltransferase 2 (CDS2, O95674); CDP-diacylglycerol--glycerol-3-phosphate 3-phosphatidyltransferase, mitochondrial (PGS1, Q32NB8); Phosphatidylglycerophosphatase and protein-tyrosine phosphatase 1 (PTPMT1, Q8WUK0); Cardiolipin synthase (CRLS1, Q9UJA2); Glycerol-3-phosphate acyltransferase

Genes in the diagram:
GPAM

Metabolites:
CDP-DG(a-17:0/a-25:0); CDP-DG(i-12:0/i-17:0); Coenzyme A; Cytidine monophosphate; Cytidine triphosphate; Dihydroxyacetone phosphate; Glycerol 3-phosphate; Hydrogen Ion; Isododecanoyl-CoA; Isoheptadecanoyl-CoA; LysoPA(i-12:0/0:0); NAD; NADH; PA(i-12:0/i-17:0); PG(16:0/16:0); PGP(i-12:0/i-17:0); Phosphate; Pyrophosphate; Water

References:
PMID 16678169, PMID 21173190, PMID 22409430, PMID 18238778, PMID 16460752